Reactions with no subsystem in Bifidobacterium bifidum (strain S17) (part 1 of 4)
Subsystem of Path2Models BMID000000140442, a genome-scale metabolic model of Bifidobacterium bifidum (strain S17). It holds 533 reactions and 274 genes.

reaction | equation | compartment | EC | gene rule | PMID
MNXR14767_i: Cystathionine L-homocysteine-lyase (deaminating) | H2O + cystathionine <=> homocysteine zwitterion + NH4(+) + pyruvate | intracellular | 4.4.1.8 | BBIF_1175 or BBIF_1324 | -
MNXR2930_i | H(+) + 2 L-methionine zwitterion <=> S-methyl-L-methionine zwitterion + homocysteine zwitterion | intracellular | 2.1.1.10 | MetaCyc_GH1R_913_MONOMER | -
MNXR24226_i | H(+) + NH4(+) <=> NH4(+) | intracellular | - | - | -
MNXR62931_i | H(+) + 2-iminoacetate + H2O <=> NH4(+) + glyoxylate | intracellular | 1.4.3.19 | - | -
MNXR22522_i | 2 H2O + acetyl-CoA(4-) <=> 5 H(+) + CoA + glyoxylate | intracellular | - | - | -
MNXR1067_i: R07641 | 2 H(+) + carbamoyl phosphate(2-) + 2 ADP + phosphate <=> NH4(+) + 2 ATP + bicarbonate | intracellular | 6.3.4.16, 6.3.5.5 | MetaCyc_GH1R_1279_MONOMER or MetaCyc_GH1R_1280_MONOMER | -
MNXR48675_i: biotin-carboxyl-carrier-protein:carbon-dioxide ligase (ADP-forming) | ATP + bicarbonate + Holo-[carboxylase] <=> Carboxybiotin-carboxyl-carrier protein + ADP + phosphate | intracellular | 6.3.4.14 | BBIF_1581 | -
MNXR48676_i: Acetyl-CoA:carbon-dioxide ligase (ADP-forming) | acetyl-CoA(4-) + Carboxybiotin-carboxyl-carrier protein <=> malonyl-CoA(5-) + Holo-[carboxylase] | intracellular | 6.4.1.2 | BBIF_1581 | -
MNXR61852_i | H(+) + ADP + phosphate + malonyl-CoA <=> acetyl-CoA(4-) + ATP + bicarbonate | intracellular | 6.4.1.2 | MetaCyc_GH1R_1632_MONOMER or MetaCyc_GH1R_1633_MONOMER | -
MNXR62080_i | H(+) + ADP + phosphate + (S)-methylmalonyl-CoA <=> ATP + bicarbonate + propanoyl-CoA | intracellular | 6.4.1.3 | MetaCyc_GH1R_1632_MONOMER or MetaCyc_GH1R_1633_MONOMER | -
MNXR6776_i | oxaloacetate + phosphate <=> bicarbonate + phosphoenolpyruvate | intracellular | 4.1.1.31 | MetaCyc_GH1R_41_MONOMER | -
MNXR61613_i | pyruvate + 3'-phospho-L-histidine <=> a [protein]-L-histidine + phosphoenolpyruvate | intracellular | 2.7.3.9 | MetaCyc_GH1R_1728_MONOMER | -
MNXR19579_i | H(+) + a protein N-phospho-L-histidine + ADP <=> ATP + a [protein]-L-histidine | intracellular | 2.7.13.3 | MetaCyc_GH1R_825_MONOMER or MetaCyc_GH1R_1192_MONOMER or MetaCyc_GH1R_1453_MONOMER | -
MNXR62608_i | CO(2) + phosphoenolpyruvate + IDP <=> ITP(3-) + oxaloacetate | intracellular | 4.1.1.32 | MetaCyc_GH1R_41_MONOMER | -
MNXR1171_i: citrate oxaloacetate-lyase (forming acetate from the pro-S carboxymethyl group of citrate) | citrate <=> acetate + oxaloacetate | intracellular | 4.1.3.6 | BBIF_1333 | -
MNXR15807_i: O3-acetyl-L-serine:thiosulfate 2-amino-2-carboxyethyltransferase (reducing, L-cysteine-forming) | H(+) + thioredoxin + trioxidosulfanidosulfate(1-) + O-acetyl-L-serine zwitterion <=> thioredoxin disulfide + acetate + L-cysteine zwitterion + HSO(3)(-) | intracellular | 2.5.1.47, 2.5.1.49, 4.2.99.8 | BBIF_1164 or BBIF_1323 or BBIF_1366 | -
MNXR62832_i | H2O + N-acetyl-9-O-acetylneuraminate <=> H(+) + acetate + N-acetylneuraminate | intracellular | 3.1.1.53 | MetaCyc_GH1R_1788_MONOMER or MetaCyc_GH1R_1789_MONOMER | -
MNXR61700_i | H2O + a sialyloligosaccharide <=> an oligosaccharide + N-acetylneuraminate | intracellular | 3.2.1.18 | MetaCyc_GH1R_1788_MONOMER or MetaCyc_GH1R_1789_MONOMER | -
MNXR61709_i | an oligosaccharide + a fucose + a fucose sulfate <=> a fucoidan + H2O | intracellular | 3.2.1.44 | MetaCyc_GH1R_1357_MONOMER | -
MNXR62831_i | H2O + N-acetyl-4-O-acetylneuraminate <=> H(+) + acetate + N-acetylneuraminate | intracellular | 3.1.1.53 | - | -
MNXR61854_i | pyruvate + N-acetyl-alpha-D-mannosamine <=> N-acetylneuraminate | intracellular | 4.1.3.3 | MetaCyc_GH1R_478_MONOMER | -
MNXR585_i: O-acetyl-L-homoserine:methanethiol 3-amino-3-carboxypropyltransferase | H(+) + acetate + L-methionine zwitterion <=> methanethiol + O-acetyl-L-homoserine zwitterion | intracellular | 2.5.1.49, 4.2.99.10 | MetaCyc_GH1R_1197_MONOMER or MetaCyc_GH1R_1407_MONOMER | -
RXN-14007 | 1-methylthio-xylulose 5-phosphate: C6H11O7PS + 2 H(+) <=> 1-deoxy-D-xylulose 5-phosphate(2-) + methanethiol | intracellular | - | - | -
MNXR17318_i: R07464 | 4-methyl-5-(2-phosphonatooxyethyl)thiazole(2-) <=> C15815 + 1-deoxy-D-xylulose 5-phosphate(2-) + L-tyrosine zwitterion | intracellular | - | BBIF_1713 | -
MNXR17319_i: R07465 | 2-iminoacetate + C15815 + L-tyrosine zwitterion <=> 4-methyl-5-(2-phosphonatooxyethyl)thiazole(2-) | intracellular | - | BBIF_1713 | -
MNXR24802_i | 2-iminoacetate + 1-deoxy-D-xylulose 5-phosphate(2-) + a thiocarboxy-adenylated-[ThiS-Protein] <=> a ThiS sulfur-carrier protein + 2 H2O + (R,Z)- 2-(2-carboxy-4-methylthiazol-5(2H)-ylidene)ethyl phosphate | intracellular | 2.8.1.10 | - | -
MNXR24017_i | diphosphate(3-) + a carboxy-adenylated-[ThiS sulfur-carrier protein] <=> a ThiS sulfur-carrier protein + ATP | intracellular | 2.7.7.73 | - | -
MNXR57578_i | 2 H(+) + 2-iminoacetate + 5'-deoxyadenosine + L-methionine zwitterion + 4-methylphenol + an oxidized electron acceptor <=> S-adenosyl-L-methionine + AH2 + L-tyrosine zwitterion | intracellular | 4.1.99.19 | - | -
MNXR56677_i: succinate:acceptor oxidoreductase | AH2 + fumarate(2-) <=> succinate(2-) + an oxidized electron acceptor | intracellular | 1.3.99.1 | BBIF_1167 or BBIF_1171 | -
MNXR63289_i | H(+) + 2-acetyllactate + an oxidized electron acceptor <=> CO(2) + butane-2,3-dione + AH2 | intracellular | - | - | -
MNXR62000_i | pyruvate + AH2 <=> (S)-lactate + an oxidized electron acceptor | intracellular | - | MetaCyc_GH1R_584_MONOMER or MetaCyc_GH1R_1009_MONOMER | -
MNXR62455_i | AH2 + 3-(cyclohexa-1,3-dien-1-yl)-2-oxopropanoate <=> an oxidized electron acceptor + 3-[(1S)-cyclohex-3-en-1-yl)]-2-oxopropanoate | intracellular | - | - | -
MNXR62454_i | AH2 + prephenate <=> dehydroprephenate + an oxidized electron acceptor | intracellular | - | - | -
MNXR21674_i | H(+) + dehydroprephenate <=> CO(2) + H2O + 3-(cyclohexa-1,3-dien-1-yl)-2-oxopropanoate | intracellular | - | - | -
MNXR4132_i: pyruvate:NAD+ 2-oxidoreductase (CoA-acetylating) | CoA + pyruvate + NAD(+) <=> NADH(2-) + CO(2) + acetyl-CoA(4-) | intracellular | 1.2.1.-, 1.2.1.51, 1.2.4.1, 1.8.1.4, 2.3.1.12 | BBIF_0721 or BBIF_1153 or BBIF_1154 or BBIF_1184 or MetaCyc_GH1R_1506_MONOMER | -
MNXR8812_i: acetyl-CoA:phosphinothricin N-acetyltransferase | H(+) + CoA + N-acetylphosphinatothricinate(2-) <=> acetyl-CoA(4-) + phosphinothricin(1-) | intracellular | 2.3.1.183 | MetaCyc_GH1R_757_MONOMER | -
MNXR19372_i | CoA + a ribosomal protein-N-acetyl-L-alanine <=> acetyl-CoA(4-) + a ribosomal protein-L-alanine | intracellular | 2.3.1.128 | MetaCyc_GH1R_1054_MONOMER | -
MNXR63000_i | H(+) + CoA + H2O + N-acetylglutaminylglutamine <=> acetyl-CoA(4-) + 2 L-glutamine zwitterion | intracellular | - | - | -
MNXR24111_i | CoA + a [pyruvate dehydrogenase E2 protein] N6-S-acetyldihydrolipoyl-L-lysine <=> a [pyruvate dehydrogenase E2 protein] N6-dihydrolipoyl-L-lysine + acetyl-CoA(4-) | intracellular | 2.3.1.12 | - | -
MNXR24110_i | H(+) + NADH(2-) + a [pyruvate dehydrogenase E2 protein] N6-lipoyl-L-lysine <=> a [pyruvate dehydrogenase E2 protein] N6-dihydrolipoyl-L-lysine + NAD(+) | intracellular | 1.8.1.4 | MetaCyc_GH1R_741_MONOMER | -
MNXR15207_i: 2-Propyn-1-al:NAD+ oxidoreductase | H2O + prop-2-ynal + NAD(+) <=> 2 H(+) + NADH(2-) + propynoate | intracellular | 1.2.1.3 | BBIF_1321 | -
MNXR595_i: 2-Oxoglutarate dehydrogenase complex | CoA + 2-oxoglutarate + NAD(+) <=> NADH(2-) + CO(2) + succinyl-CoA(5-) | intracellular | 1.2.1.52, 1.2.4.2, 1.8.1.4, 2.3.1.61 | BBIF_0721 | -
MNXR48458_i: 2-oxoglutarate:[dihydrolipoyllysine-residue succinyltransferase]-lipoyllysine 2-oxidoreductase (decarboxylating, acceptor-succinylating) | 2 H(+) + 2-oxoglutarate + Enzyme N6-(lipoyl)lysine <=> CO(2) + [Dihydrolipoyllysine-residue succinyltransferase] S-succinyldihydrolipoyllysine | intracellular | 1.2.4.2 | BBIF_0721 | -
MNXR5662_i: RXN-13158.c | NAD(+) + (2R,3S)-3-isopropylmalate(2-) <=> NADH(2-) + CO(2) + 4-methyl-2-oxopentanoate | intracellular | 1.1.1.85 | BBIF_0424 or MetaCyc_GH1R_442_MONOMER | -
MNXR63219_i | H(+) + a 2(R)-hydroperoxy fatty acid <=> CO(2) + H2O + fatty aldehyde | intracellular | - | - | -
MNXR64144_i | H2O + fatty aldehyde + NAD(+) <=> 2 H(+) + NADH(2-) + a 2,3,4-saturated fatty acid | intracellular | 1.2.1.- | - | -
MNXR61858_i | diphosphate(3-) + AMP + a 2,3,4-saturated fatty acyl CoA <=> CoA + ATP + a 2,3,4-saturated fatty acid | intracellular | 6.2.1.3 | MetaCyc_GH1R_881_MONOMER or MetaCyc_GH1R_1045_MONOMER or MetaCyc_GH1R_1050_MONOMER | -
MNXR64197_i | H2O + a 2,3,4-saturated fatty acyl CoA <=> H(+) + CoA + a 2,3,4-saturated fatty acid | intracellular | 3.1.2.2 | - | -
MNXR2968_i: L-Histidinol:NAD+ oxidoreductase | 3 H(+) + 2 NADH(2-) + L-histidine zwitterion <=> L-histidinol(1+) + H2O + 2 NAD(+) | intracellular | 1.1.1.23 | BBIF_0549 or MetaCyc_GH1R_569_MONOMER | -
MNXR20704_i | H2O + octanal + NAD(+) <=> 2 H(+) + NADH(2-) + octanoate | intracellular | 1.2.1.3 | MetaCyc_GH1R_1361_MONOMER | -
MNXR22917_i | H(+) + NADH(2-) + a [2-oxoglutarate dehydrogenase E2 protein] N6-lipoyl-L-lysine <=> a [2-oxoglutarate dehydrogenase E2 protein] N6-dihydrolipoyl-L-lysine + NAD(+) | intracellular | 1.8.1.4 | MetaCyc_GH1R_741_MONOMER | -
MNXR22918_i | H(+) + NADH(2-) + an [apo BCAA dehydrogenase E2 protein] N6-lipoyl-L-lysine <=> an [apo BCAA dehydrogenase E2 protein] N6-dihydrolipoyl-L-lysine + NAD(+) | intracellular | 1.8.1.4 | MetaCyc_GH1R_741_MONOMER | -
MNXR23378_i | H(+) + NADH(2-) + a [glycine-cleavage complex H protein] N6-lipoyl-L-lysine <=> a [glycine-cleavage complex H protein] N6-dihydrolipoyl-L-lysine + NAD(+) | intracellular | 1.8.1.4 | MetaCyc_GH1R_741_MONOMER | -
MNXR20390_i | a [glycine-cleavage complex H protein] N6-aminomethyldihydrolipoyl-L-lysine + (6S)-5,6,7,8-tetrahydrofolate <=> a [glycine-cleavage complex H protein] N6-dihydrolipoyl-L-lysine + NH4(+) + (6R)-5,10-methylenetetrahydrofolate | intracellular | 2.1.2.10 | - | -
MNXR18591_i: R09093 | (6R)-5,10-methylenetetrahydrofolate + H2O <=> formaldehyde + (6S)-5,6,7,8-tetrahydrofolate | intracellular | - | - | -
MNXR24109_i | H2O + [tRNAArg2]-adenosine34 <=> NH4(+) + [tRNAArg2]-inosine34 | intracellular | 3.5.4.- | MetaCyc_GH1R_1811_MONOMER | -
MNXR21402_i | N-acetylmuramoyl-L-alanyl-D-isoglutaminyl-N-(β-D-asparatyl)-L-lysyl-D-alanine-diphosphoundecaprenyl-N-acetylglucosamine + NH4(+) <=> N-acetylmuramoyl-L-alanyl-D-isoglutaminyl-N-(β-D-asparaginyl)-L-lysyl-D-alanine-diphosphoundecaprenyl-N-acetylglucosamine + H2O | intracellular | - | - | -
MNXR62355_i | H(+) + a peptidoglycan dimer (tetrapeptide) + Undecaprenyl diphosphate <=> 2 N-acetylmuramoyl-L-alanyl-D-isoglutaminyl-N-(β-D-asparaginyl)-L-lysyl-D-alanine-diphosphoundecaprenyl-N-acetylglucosamine | intracellular | 2.4.1.129 | - | -
MNXR21404_i | H(+) + N-acetylmuramoyl-L-alanyl-D-glutamyl-L-lysyl-D-alanine-diphosphoundecaprenyl-N-acetylglucosamine + NH4(+) <=> H(+) + N-acetylmuramoyl-L-alanyl-D-isoglutaminyl-L-lysyl-D-alanyl-diphosphoundecaprenyl-N-acetylglucosamine + H2O | intracellular | - | - | -
MNXR21403_i | H(+) + N-acetylmuramoyl-L-alanyl-D-isoglutaminyl-N-(β-D-asparatyl)-L-lysyl-D-alanine-diphosphoundecaprenyl-N-acetylglucosamine + ADP + phosphate <=> N-acetylmuramoyl-L-alanyl-D-isoglutaminyl-L-lysyl-D-alanyl-diphosphoundecaprenyl-N-acetylglucosamine + ATP + D-aspartate(1-) | intracellular | 6.3.1.12 | - | -
MNXR57681_i | pyrazinecarboxamide + H2O <=> pyrazine-2-carboxylate + NH4(+) | intracellular | 3.5.1.-, 3.5.1.19 | MetaCyc_GH1R_839_MONOMER | -
MNXR61473_i | H(+) + NADH(2-) + a [lipoyl-carrier protein] N6-lipoyl-L-lysine <=> a [lipoyl-carrier protein] N6-dihydrolipoyl-L-lysine + NAD(+) | intracellular | 1.8.1.4 | MetaCyc_GH1R_741_MONOMER | -
MNXR55548_i: Dihydrolipoamide:NAD+ oxidoreductase | H(+) + NADH(2-) + lipoamide <=> (R)-dihydrolipoamide + NAD(+) | intracellular | 1.8.1.4 | MetaCyc_GH1R_741_MONOMER | -
MNXR21503_i | H(+) + NADH(2-) + 3-dehydrocholate <=> isocholate + NAD(+) | intracellular | - | - | -
MNXR21502_i | H(+) + NADH(2-) + 3-dehydrocholate <=> cholate + NAD(+) | intracellular | 1.1.1.- | - | -
MNXR7088_i: 3alpha,7alpha,12alpha-trihydroxy-5beta-cholanate:NADP+ 12-oxidoreductase | H(+) + 3alpha,7alpha-dihydroxy-12-oxo-5beta-cholanate + NADPH <=> cholate + NADP(+) | intracellular | 1.1.1.176 | - | -
MNXR6858_i: 3alpha,7alpha,12alpha-Trihydroxy-5beta-cholanate:NAD+ 7-oxidoreductase | H(+) + NADH(2-) + 3alpha,12alpha-dihydroxy-7-oxo-5beta-cholanate <=> cholate + NAD(+) | intracellular | 1.1.1.159 | - | -
MNXR20330_i | H(+) + NADH(2-) + a trans-2-enoyl-[acyl-carrier protein] <=> a 2,3,4-saturated fatty acyl-[acp] + NAD(+) | intracellular | 1.3.1.9 | - | -
MNXR63931_i | a 1,2-diacylglycerol-3-phosphate + holo-[acyl-carrier protein] <=> 1-acyl-sn-glycerol 3-phosphate + a 2,3,4-saturated fatty acyl-[acp] | intracellular | 2.3.1.51 | - | -
MNXR61131_i: acyl-ACP:1-acyl-sn-glycerol-3-phosphate 2-O-acyltransferase | a 1,2-diacylglycerol-3-phosphate + holo-[acyl-carrier protein] <=> 1-acyl-sn-glycerol 3-phosphate + acyl-[acyl-carrier protein] | intracellular | 2.3.1.51 | MetaCyc_GH1R_1255_MONOMER | -
MNXR36837_i | CO(2) + a 3-oxoacyl-[acp] + holo-[acyl-carrier protein] <=> a 2,3,4-saturated fatty acyl-[acp] + a malonyl-[acp] | intracellular | 2.3.1.41 | - | -
MNXR20331_i | H(+) + a trans-2-enoyl-[acyl-carrier protein] + NADPH <=> NADP(+) + a 2,3,4-saturated fatty acyl-[acp] | intracellular | 1.3.1.10 | - | -
RXN-14014 | (4S)-4-hydroxy-2,3,4,5-tetrahydro-(2S)-dipicolinate + NADPH + H(+) <=> (S)-2,3,4,5-tetrahydrodipicolinate(2-) + NADP(+) + H2O | intracellular | - | MetaCyc_GH1R_477_MONOMER | -
MNXR7114_i: aldehyde:NADP+ oxidoreductase | H2O + aldehyde + NADP(+) <=> 2 H(+) + NADPH + fatty acid anion | intracellular | 1.2.1.4, 1.2.1.5 | MetaCyc_GH1R_1361_MONOMER | -
MNXR6741_i: Acyl phosphate phosphohydrolase | H(+) + fatty acid anion + phosphate <=> acyl monophosphate + H2O | intracellular | 3.6.1.7 | MetaCyc_GH1R_312_MONOMER | -
MNXR61872_i | H2O + an N-acylated aliphatic-L-amino acid <=> fatty acid anion + an aliphatic L-amino acid | intracellular | 3.5.1.14 | MetaCyc_GH1R_1222_MONOMER | -
MNXR59173_i: Carboxylic-ester hydrolase | H(+) + fatty acid anion + a primary alcohol <=> carboxylic ester + H2O | intracellular | 3.1.1.1 | MetaCyc_GH1R_1148_MONOMER or MetaCyc_GH1R_1155_MONOMER or MetaCyc_GH1R_1812_MONOMER | -
MNXR10704_i: Acyl-CoA hydrolase | H2O + acyl-CoA <=> H(+) + CoA + fatty acid anion | intracellular | 3.1.2.18, 3.1.2.19, 3.1.2.20 | MetaCyc_GH1R_1425_MONOMER | -
RXN-14023 | glycolaldehyde + H(+) + NADPH <=> ethylene glycol + NADP(+) | intracellular | - | MetaCyc_GH1R_1361_MONOMER | -
MNXR9994_i | H(+) + 3alpha,12alpha-dihydroxy-7-oxo-5beta-cholanate + NADPH <=> 7-epicholate + NADP(+) | intracellular | 1.1.1.201 | - | -
MNXR6898_i: 12beta-hydroxysteroid:NADP+ 12-oxidoreductase | H(+) + 3alpha,7alpha-dihydroxy-12-oxo-5beta-cholanate + NADPH <=> 3alpha,7alpha,12beta-trihydroxy-5beta-cholanate + NADP(+) | intracellular | 1.1.1.238 | - | -
MNXR64079_i | H(+) + a cis,cis-delta17,29-3-oxo-C48:2-[acp] + NADPH <=> a cis,cis-delta17,29-3-hydroxyC48:2-[acp] + NADP(+) | intracellular | 1.1.1.100 | MetaCyc_GH1R_264_MONOMER | -
MNXR64035_i | H(+) + a cis-delta9-3-oxo-C28:1-[acp] + NADPH <=> a cis-delta9-3-hydroxyC28:1-[acp] + NADP(+) | intracellular | 1.1.1.100 | MetaCyc_GH1R_264_MONOMER | -
MNXR64021_i | H(+) + a cis-delta11-3-oxo-C30:1-[acp] + NADPH <=> a cis-delta11-3-hydroxyC30:1-[acp] + NADP(+) | intracellular | 1.1.1.100 | MetaCyc_GH1R_264_MONOMER | -
MNXR23882_i | H(+) + NADPH + a 3-oxo-palmitoyl-[acp] <=> an (R)-3-hydroxypalmitoyl-[acp] + NADP(+) | intracellular | 1.1.1.100 | MetaCyc_GH1R_264_MONOMER | -
MNXR20008_i | H2O + a trans hexadecenoyl-[acp] <=> an (R)-3-hydroxypalmitoyl-[acp] | intracellular | 4.2.1.59 | - | -
MNXR64043_i | H(+) + a cis-delta21-3-oxo-C40:1-[acp] + NADPH <=> a cis-delta21-3-hydroxyC40:1-[acp] + NADP(+) | intracellular | 1.1.1.100 | MetaCyc_GH1R_264_MONOMER | -
MNXR64012_i | H(+) + a cis-delta19-3-oxo-C38:1-[acp] + NADPH <=> a cis-delta19-3-hydroxyC38:1-[acp] + NADP(+) | intracellular | 1.1.1.100 | MetaCyc_GH1R_264_MONOMER | -
MNXR64031_i | H(+) + a cis,cis-delta13,25-3-oxo-C44:2-[acp] + NADPH <=> a cis,cis-delta13,25-3-hydroxyC44:2-[acp] + NADP(+) | intracellular | 1.1.1.100 | MetaCyc_GH1R_264_MONOMER | -
MNXR23892_i | H(+) + a 3-oxo-cis-vaccenoyl-[acp] + NADPH <=> a (R)-3-hydroxy-cis-vaccenoyl-[acp] + NADP(+) | intracellular | 1.1.1.100 | MetaCyc_GH1R_264_MONOMER | -
MNXR23893_i | a (R)-3-hydroxy-cis-vaccenoyl-[acp] <=> a cis-vaccen-2-enoyl-[acp] + H2O | intracellular | 4.2.1.59 | - | -
MNXR23894_i | H(+) + a cis-vaccen-2-enoyl-[acp] + NADPH <=> a cis-vaccenoyl-[acp] + NADP(+) | intracellular | - | - | -
MNXR37890_i | H(+) + cis-vaccenate + holo-[acyl-carrier protein] <=> a cis-vaccenoyl-[acp] + H2O | intracellular | 3.1.2.14 | - | -
MNXR20965_i | H(+) + a 3-oxo-cis-Δ7-tetradecenoyl-[acp] + NADPH <=> a 3R-hydroxy cis Δ7-tetradecenoyl-[acp] + NADP(+) | intracellular | 1.1.1.100 | MetaCyc_GH1R_264_MONOMER | -
MNXR20966_i | a 3R-hydroxy cis Δ7-tetradecenoyl-[acp] <=> a trans-Δ3-cis-Δ7-tetradecenoyl-[acp] + H2O | intracellular | 4.2.1.59 | - | -
MNXR20967_i | H(+) + a trans-Δ3-cis-Δ7-tetradecenoyl-[acp] + NADPH <=> a cis-Δ7-tetradecenoyl-[acp] + NADP(+) | intracellular | 1.3.1.10 | - | -
MNXR37316_i | a 3-oxo-cis-Δ9-hexadecenoyl-[acp] + CO(2) + holo-[acyl-carrier protein] <=> a cis-Δ7-tetradecenoyl-[acp] + a malonyl-[acp] | intracellular | 2.3.1.41 | - | -
MNXR37885_i | CO(2) + a 3-oxo-palmitoyl-[acp] + holo-[acyl-carrier protein] <=> a myristoyl-[acp] + a malonyl-[acp] | intracellular | 2.3.1.41 | - | -
MNXR23953_i | H(+) + NADH(2-) + a trans tetradec-2-enoyl-[acp] <=> a myristoyl-[acp] + NAD(+) | intracellular | 1.3.1.9 | - | -
MNXR3068_i | D-threo-isocitrate(3-) + NAD(+) <=> NADH(2-) + CO(2) + 2-oxoglutarate | intracellular | 1.1.1.286, 1.1.1.41 | MetaCyc_GH1R_1048_MONOMER | -
MNXR3069_i | D-threo-isocitrate(3-) + NADP(+) <=> CO(2) + 2-oxoglutarate + NADPH | intracellular | 1.1.1.42 | MetaCyc_GH1R_1048_MONOMER | -
MNXR61606_i | 2-oxoglutarate + aromatic amino acid <=> L-glutamate + an aromatic oxo-acid | intracellular | 2.6.1.57 | MetaCyc_GH1R_487_MONOMER | -
MNXR63001_i | L-glutamate + N-acetylglutaminylglutamine amide <=> L-glutamine zwitterion + N-acetylglutaminylglutamine | intracellular | - | MetaCyc_GH1R_402_MONOMER | -
MNXR36807_i | 1-ammonio-1-deoxy-scyllo-inositol + 2-oxoglutaramate <=> L-glutamine zwitterion + 2D-2,3,5/4,6-pentahydroxycyclohexanone | intracellular | 2.6.1.50 | - | -
MNXR37199_i | H(+) + NADH(2-) + 2D-2,3,5/4,6-pentahydroxycyclohexanone <=> myo-inositol + NAD(+) | intracellular | 1.1.1.18 | MetaCyc_GH1R_1396_MONOMER | -
MNXR23954_i | H(+) + NADH(2-) + a trans hexadecenoyl-[acp] <=> a palmitoyl-[acp] + NAD(+) | intracellular | 1.3.1.9 | - | -
MNXR38007_i | 1-palmitoyl-sn-glycerol 3-phosphate + a palmitoyl-[acp] <=> dipalmitoyl phosphatidate + holo-[acyl-carrier protein] | intracellular | 2.3.1.51 | - | -
MNXR37887_i | H2O + a palmitoyl-[acp] <=> H(+) + palmitate + holo-[acyl-carrier protein] | intracellular | 3.1.2.14 | - | -
MNXR37884_i | CO(2) + a 3-oxo-myristoyl-[acp] + holo-[acyl-carrier protein] <=> a dodecanoyl-[acp] + a malonyl-[acp] | intracellular | 2.3.1.41 | - | -
MNXR37883_i | CO(2) + a 3-oxo-dodecanoyl-[acp] + holo-[acyl-carrier protein] <=> a decanoyl-[acp] + a malonyl-[acp] | intracellular | 2.3.1.41 | - | -
MNXR23951_i | H(+) + NADH(2-) + a trans-Δ2-decenoyl-[acp] <=> a decanoyl-[acp] + NAD(+) | intracellular | 1.3.1.9 | - | -
MNXR5767_i | H(+) + NADH(2-) + oxalatosuccinate(3-) <=> D-threo-isocitrate(3-) + NAD(+) | intracellular | 1.1.1.-, 1.1.1.41 | MetaCyc_GH1R_1048_MONOMER | -
MNXR444_i | H2O + cis-aconitate(3-) <=> D-threo-isocitrate(3-) | intracellular | 4.2.1.3 | MetaCyc_GH1R_664_MONOMER | -
RXN-14047 | citrate <=> D-threo-isocitrate(3-) | intracellular | - | MetaCyc_GH1R_664_MONOMER | -
MNXR5632_i | H(+) + oxalatosuccinate(3-) + NADPH <=> D-threo-isocitrate(3-) + NADP(+) | intracellular | 1.1.1.-, 1.1.1.42 | MetaCyc_GH1R_1048_MONOMER | -
MNXR64085_i | H(+) + a cis,cis-delta11,29-3-oxo-C48:2-[acp] + NADPH <=> a cis,cis-delta11,29-3-hydroxy C48:2-[acp] + NADP(+) | intracellular | 1.1.1.100 | MetaCyc_GH1R_264_MONOMER | -
MNXR64074_i | H(+) + a cis,cis-delta21,39-3-oxo-C58:2-[acp] + NADPH <=> a cis,cis-delta21,39-3-hydroxyC58:2-[acp] + NADP(+) | intracellular | 1.1.1.100 | MetaCyc_GH1R_264_MONOMER | -
MNXR64040_i | H(+) + a cis,cis-delta7,19-3-oxo-C38:2-[acp] + NADPH <=> a cis,cis-delta7,19-3-hydroxyC38:2-[acp] + NADP(+) | intracellular | 1.1.1.100 | MetaCyc_GH1R_264_MONOMER | -
MNXR21510_i | H(+) + a 3-oxo-pimelyl-[acp] methyl ester + NADPH <=> a 3R-hydroxypimelyl-[acp] methyl ester + NADP(+) | intracellular | 1.1.1.100 | MetaCyc_GH1R_264_MONOMER | -
MNXR64091_i | H(+) + a cis,cis-delta19,31-3-oxo-C50:2-[acp] + NADPH <=> a cis,cis-delta19,31-3-hydroxyC50:2-[acp] + NADP(+) | intracellular | 1.1.1.100 | MetaCyc_GH1R_264_MONOMER | -
MNXR24442_i | NADPH + a 3-oxo-behenoyl-[acp] <=> NADP(+) + a (R)-3-hydroxybehenoyl-[acp] | intracellular | 1.1.1.100 | MetaCyc_GH1R_264_MONOMER | -
MNXR64024_i | H(+) + a cis,cis-delta5,23-3-oxo-C42:2-[acp] + NADPH <=> a cis,cis-delta5,23-3-hydroxyC42:2-[acp] + NADP(+) | intracellular | 1.1.1.100 | MetaCyc_GH1R_264_MONOMER | -
MNXR64017_i | H(+) + a cis,cis-delta15,33-3-oxo-C52:2-[acp] + NADPH <=> a cis,cis-delta15,33-3-hydroxy C52:2-[acp] + NADP(+) | intracellular | 1.1.1.100 | MetaCyc_GH1R_264_MONOMER | -
MNXR23932_i | H(+) + a 3-oxo-stearoyl-[acp] + NADPH <=> a (R)-3-hydroxystearoyl-[acp] + NADP(+) | intracellular | 1.1.1.100 | MetaCyc_GH1R_264_MONOMER | -
MNXR64080_i | H(+) + a cis-delta5-3-oxo-C24:1-[acp] + NADPH <=> a cis-delta5-3-hydroxyC24:1-[acp] + NADP(+) | intracellular | 1.1.1.100 | MetaCyc_GH1R_264_MONOMER | -
MNXR64056_i | H(+) + a cis,cis-delta7,25-3-oxo-C44:2-[acp] + NADPH <=> a cis,cis-delta7,25-3-hydroxyC44:2-[acp] + NADP(+) | intracellular | 1.1.1.100 | MetaCyc_GH1R_264_MONOMER | -
MNXR62742_i | H(+) + NADPH + a 3-oxo-docosapentaenoyl [acp] <=> NADP(+) + 3R-hydroxy-docosapentaenoyl [acp] | intracellular | 1.1.1.100 | MetaCyc_GH1R_264_MONOMER | -
MNXR20969_i | H(+) + a 3-oxo-cis-Δ9-hexadecenoyl-[acp] + NADPH <=> a 3R-hydroxy cis Δ9-hexadecenoyl-[acp] + NADP(+) | intracellular | 1.1.1.100 | MetaCyc_GH1R_264_MONOMER | -
MNXR20970_i | a 3R-hydroxy cis Δ9-hexadecenoyl-[acp] <=> a trans-Δ3-cis-Δ9-hexadecenoyl-[acp] + H2O | intracellular | 4.2.1.59 | - | -
MNXR20971_i | H(+) + a trans-Δ3-cis-Δ9-hexadecenoyl-[acp] + NADPH <=> NADP(+) + a palmitoleoyl-[acp] | intracellular | 1.3.1.10 | - | -
MNXR37888_i | H2O + a palmitoleoyl-[acp] <=> H(+) + holo-[acyl-carrier protein] + palmitoleate | intracellular | 3.1.2.14 | - | -
MNXR37882_i | CO(2) + a 3-oxo-decanoyl-[acp] + holo-[acyl-carrier protein] <=> an octanoyl-[acp] + a malonyl-[acp] | intracellular | 2.3.1.41 | - | -
MNXR23950_i | H(+) + NADH(2-) + a trans oct-2-enoyl-[acp] <=> an octanoyl-[acp] + NAD(+) | intracellular | 1.3.1.9 | - | -
MNXR23952_i | H(+) + NADH(2-) + a trans dodec-2-enoyl-[acp] <=> a dodecanoyl-[acp] + NAD(+) | intracellular | 1.3.1.9 | - | -
MNXR23949_i | H(+) + NADH(2-) + a trans hex-2-enoyl-[acp] <=> a hexanoyl-[acp] + NAD(+) | intracellular | 1.3.1.9 | - | -
MNXR37881_i | CO(2) + a 3-oxo-octanoyl-[acp] + holo-[acyl-carrier protein] <=> a malonyl-[acp] + a hexanoyl-[acp] | intracellular | 2.3.1.41 | - | -
MNXR37880_i | CO(2) + a 3-oxo-hexanoyl-[acp] + holo-[acyl-carrier protein] <=> a butyryl-[acp] + a malonyl-[acp] | intracellular | 2.3.1.41 | - | -
MNXR23948_i | H(+) + NADH(2-) + a crotonyl-[acp] <=> a butyryl-[acp] + NAD(+) | intracellular | 1.3.1.9 | - | -
MNXR20326_i | H(+) + NADH(2-) + dTDP-4-dehydro-6-deoxy-alpha-D-glucose <=> NAD(+) + dTDP-6-deoxy-beta-L-mannose | intracellular | 1.1.1.- | MetaCyc_GH1R_56_MONOMER | -
MNXR21100_i | H(+) + NADH(2-) + 3-methoxy-4-hydroxyphenylglycolaldehyde <=> 3-methoxy-4-hydroxyphenylglycol + NAD(+) | intracellular | 1.1.1.1 | MetaCyc_GH1R_925_MONOMER or MetaCyc_GH1R_1324_MONOMER or MetaCyc_GH1R_1556_MONOMER | -
MNXR22914_i | H(+) + NADH(2-) + 3-methylthiopropanal <=> 3-methylthiopropanol + NAD(+) | intracellular | 1.1.1.1 | MetaCyc_GH1R_925_MONOMER or MetaCyc_GH1R_1324_MONOMER or MetaCyc_GH1R_1556_MONOMER | -